3-hydroxypropanoate cycle in an organism or community that the file does not name
Subsystem of P_copri_DSM18205 (cumbof/muODE), a genome-scale metabolic model of an organism or community that the file does not name. It holds 7 reactions and 5 genes.

1. carbonate hydro-lyase (carbon-dioxide-forming), EC 4.2.1.1
   H+ + H2CO3 <-> H2O + CO2  (cytosol)
   Genes: NZ_GG662010_1_145

2. Propanoyl-CoA:carbon-dioxide ligase (ADP-forming), EC 6.4.1.3
   ATP + H2CO3 + Propionyl-CoA -> Phosphate + H+ + ADP + D-methylmalonyl-CoA  (cytosol)
   Genes: NZ_GG662007_1_85

3. 3-Hydroxypropionyl-CoA hydro-lyase, EC 4.2.1.116
   3-Hydroxypropanoyl-CoA <-> H2O + Acrylyl-CoA  (cytosol)
   Genes: NZ_GG662010_1_111

4. Acetyl-CoA carbon-dioxide ligase, EC 2.1.3.15
   Acetyl-CoA + carboxybiotin -> Malonyl-CoA + BIOT  (cytosol)
   Genes: NZ_GG662012_1_183

5. butanoyl-CoA:carbon-dioxide ligase (ADP-forming), EC 6.4.1.3
   4 H+ + ATP + H2CO3 + Butyryl-CoA -> Phosphate + ADP + Ethylmalonyl-CoA  (cytosol)
   Genes: NZ_GG662007_1_85

6. biotin-carboxyl-carrier-protein:carbon-dioxide ligase (ADP-forming), EC 6.3.4.14
   ATP + H2CO3 + Holo-[carboxylase] -> Phosphate + H+ + ADP + Carboxybiotin-carboxyl-carrier protein  (cytosol)
   Genes: NZ_GG662012_1_182

7. Acetyl-CoA:carbon-dioxide ligase (ADP-forming), EC 2.1.3.15
   Acetyl-CoA + Carboxybiotin-carboxyl-carrier protein -> Malonyl-CoA + Holo-[carboxylase]  (cytosol)
   Genes: NZ_GG662012_1_183

Genes: NZ_GG662010_1_145, NZ_GG662007_1_85, NZ_GG662010_1_111, NZ_GG662012_1_183, NZ_GG662012_1_182